# Cyanoamino acid metabolism - Lactobacillus helveticus DPC 4571
KEGG pathway lhe00460
Organism: Lactobacillus helveticus DPC 4571 (Prokaryotes > Bacteria > Bacilli > Lactobacillus)
The steps and any description are KEGG's general ones. This genome's genes are matched to them by orthology.
Class: Metabolism > Metabolism of other amino acids

Reactions:
* L-Aspartate => L-Asparagine. ATP + L-Aspartate + Ammonia <=> AMP + Diphosphate + L-Asparagine (R00483, EC 6.3.1.1). Catalysed by aspartate--ammonia ligase: lhv_2034.
* L-Asparagine => L-Aspartate. L-Asparagine + H2O <=> L-Aspartate + Ammonia (R00485, EC 3.5.1.1). Catalysed by L-asparaginase: lhv_1777.
